AGORA 1.03 Providencia rustigianii DSM 4541: Fructose and mannose metabolism
Organism: Providencia rustigianii DSM 4541
4 reactions and 6 genes.

1. D-Fructose 1-Phosphate D-Glyceraldehyde-3-Phosphate-Lyase, EC 4.1.2.13
   D-Fructose 1-phosphate ⇌ Dihydroxyacetone phosphate + D-Glyceraldehyde  (cytosol)
   Genes: 500637.6.peg.195 or 500637.6.peg.6596

2. Hexokinase (D-Mannose:ATP), EC 2.7.1.1, 2.7.1.7
   ATP + D-Mannose → ADP + H+ + D-Mannose 6-phosphate  (cytosol)

3. Mannose-6-Phosphate Isomerase, EC 5.3.1.8
   D-Mannose 6-phosphate ⇌ D-Fructose 6-phosphate  (cytosol)
   Genes: 500637.6.peg.3222 or 500637.6.peg.3725

4. Hexokinase (D-Fructose:ATP), EC 2.7.1.1, 2.7.1.4
   ATP + D-Fructose → ADP + D-Fructose 6-phosphate + H+  (cytosol)
   Genes: 500637.6.peg.2061 or 500637.6.peg.6305